Model Exported from COBRA Toolbox (davissineath/oncovirus-hpv): O-Glycan biosynthesis
Organism: an organism or community that the file does not name
15 reactions and 23 genes.
The model file names no subsystems; reactions are grouped by the subsystem or pathway that their identifiers have in BiGG, VMH, KEGG or MetaCyc, so a group may be only a fragment of its pathway.

1. GalNAc transferase, Golgi apparatus
   protein-linked serine or threonine residue (O-glycosylation site) + UDP-N-acetyl-D-galactosamine(2-) -> 0.2 Tn antigen + proton + UDP(3-)  (Golgi apparatus)
   Genes: HGNC:19873 or HGNC:19875 or HGNC:19877 or HGNC:21531 or HGNC:22946 or HGNC:23242 or HGNC:4123 or HGNC:4124 or HGNC:4125 or HGNC:4126 or HGNC:4127 or HGNC:4128 or HGNC:4129 or HGNC:4130 or HGNC:4131

2. Core 3 beta-GlcNAc-transferase, Golgi apparatus, EC 2.4.1.147
   Tn antigen + UDP-N-acetyl-alpha-D-glucosamine(2-) -> Core 3 + proton + UDP(3-)  (Golgi apparatus)
   Genes: HGNC:24141

3. Core 4 beta6-GalNAc-transferase, Golgi apparatus, EC 2.4.1.148
   Core 3 + UDP-N-acetyl-alpha-D-glucosamine(2-) -> Core 4 + proton + UDP(3-)  (Golgi apparatus)
   Genes: HGNC:4205

4. Core 5 alpha-GalNAc-transferase, Golgi apparatus
   Tn antigen + UDP-N-acetyl-D-galactosamine(2-) -> Core 5 + proton + UDP(3-)  (Golgi apparatus)

5. Core 6 beta-GlcNAc-transferase A, Golgi apparatus
   Tn antigen + UDP-N-acetyl-alpha-D-glucosamine(2-) -> Core 6 + proton + UDP(3-)  (Golgi apparatus)
   Genes: HGNC:4203

6. N-acetylgalactosamine 4-beta-galactosyltransferase, Golgi apparatus
   Core 6 + UDP-D-galactose(2-) -> F1alpha + proton + UDP(3-)  (Golgi apparatus)

7. Core 7 alpha-GalNAc-transferase, Golgi apparatus
   Tn antigen + UDP-N-acetyl-D-galactosamine(2-) -> Core 7 + proton + UDP(3-)  (Golgi apparatus)

8. N-acetylgalactosamine 3-alpha-galactosyltransferase, Golgi apparatus
   Tn antigen + UDP-D-galactose(2-) -> Core 8 + proton + UDP(3-)  (Golgi apparatus)

9. N-acetylgalactosamine 3-beta-galactosyltransferase, Golgi apparatus, EC 2.4.1.122
   Tn antigen + UDP-D-galactose(2-) -> T antigen (core 1) + proton + UDP(3-)  (Golgi apparatus)
   Genes: HGNC:24337

10. alpha 1,4-N-acetylglucosaminyltransferase, Golgi apparatus
   T antigen (core 1) + UDP-N-acetyl-alpha-D-glucosamine(2-) -> GlcNAc-alpha-1,4-Core 1 + proton + UDP(3-)  (Golgi apparatus)
   Genes: HGNC:17968

11. Core 2 acetylglucosaminyltransferase, Golgi apparatus, EC 2.4.1.102
   T antigen (core 1) + UDP-N-acetyl-alpha-D-glucosamine(2-) -> Core 2 + proton + UDP(3-)  (Golgi apparatus)
   Genes: HGNC:17973 or HGNC:4203 or HGNC:4205

12. alpha 1,4-N-acetylglucosaminyltransferase, Golgi apparatus
   Core 2 + UDP-N-acetyl-alpha-D-glucosamine(2-) -> GlcNAc-alpha-1,4-Core 2 + proton + UDP(3-)  (Golgi apparatus)
   Genes: HGNC:17968

13. beta-galactoside alpha-2,3-sialyltransferase (T antigen)
   T antigen (core 1) + CMP-N-acetyl-beta-neuraminate(2-) -> CMP(2-) + proton + sialyl-T antigen  (Golgi apparatus)
   Genes: HGNC:10862

14. alpha-N-acetylgalactosaminide alpha-2,6-sialyltransferase
   CMP-N-acetyl-beta-neuraminate(2-) + sialyl-T antigen -> CMP(2-) + disialyl-T antigen + proton  (Golgi apparatus)
   Genes: HGNC:23614

15. alpha-N-acetylgalactosaminide alpha-2,6-sialyltransferase, EC 2.4.99.3
   Tn antigen + CMP-N-acetyl-beta-neuraminate(2-) -> CMP(2-) + proton + sialyl-Tn antigen  (Golgi apparatus)
   Genes: HGNC:23614